Aromatic Compounds Degradation, B Ketoadipate pathway in an organism or community that the file does not name
Subsystem of SRR9220518.asm1 (Gibbons-Lab/2021_microbiome_course_data), a genome-scale metabolic model of an organism or community that the file does not name. It holds 4 reactions and 1 gene.
The model file names no subsystems; reactions are grouped by the subsystem or pathway that their identifiers have in BiGG, VMH, KEGG or MetaCyc, so a group may be only a fragment of its pathway.

- 5-Oxo-4,5-dihydrofuran-2-acetate + H2O → 3-Oxoadipate + H+ in the cytosol. 3-oxoadipate enol-lactone hydrolase (EC 3.1.1.24), no gene assigned.
- 3-Oxoadipate + Succinyl-CoA → 3-Oxoadipyl-CoA + Succinate in the cytosol. 3-oxoadipate CoA-transferase (EC 2.8.3.6), no gene assigned.
- 3,4-Dihydroxybenzoate + O2 → Cis,cis-Butadiene-1,2,4-tricarboxylate + 2 H+ in the cytosol. Protocatechuate 3 4 dioxygenase (EC 1.13.11.3), no gene assigned.
- Cis,cis-Butadiene-1,2,4-tricarboxylate + H+ → 4-Carboxymuconolactone in the cytosol. 3 carboxy cis cis muconate cycloisomerase (EC 5.5.1.2), encoded by k141_30_100.